Fatty acid metabolism - Halomonas sp. FeN2
KEGG pathway hafn01212
Organism: Halomonas sp. FeN2 (Prokaryotes > Bacteria > other Gammaproteobacteria > Halomonas)
Projected from a reference pathway through KEGG orthologs, so not all of it need apply to this organism.
Only part of this genome's gene assignments is listed here.
Class: Pathway map

## Fatty acid biosynthesis, elongation (module M00083, complete in this genome)
1. Acetyl-[acyl-carrier protein] + Malonyl-[acyl-carrier protein] => Acetoacetyl-[acp]. Acetyl-[acyl-carrier protein] + Malonyl-[acyl-carrier protein] <=> Acetoacetyl-[acp] + CO2 + Acyl-carrier protein (R04355, EC 2.3.1.179, 2.3.1.41). Catalysed by 3-oxoacyl-[acyl-carrier-protein] synthase I: fabB (KF947_12295); 3-oxoacyl-[acyl-carrier-protein] synthase II: fabF (KF947_05835), fabF (KF947_20275).
2. Acetoacetyl-[acp] => (3R)-3-Hydroxybutanoyl-[acyl-carrier protein]. (3R)-3-Hydroxybutanoyl-[acyl-carrier protein] + NADP+ <=> Acetoacetyl-[acp] + NADPH + H+ (R04533, EC 1.1.1.100). Catalysed by 3-oxoacyl-[acyl-carrier protein] reductase: KF947_07545, KF947_09275, KF947_11260, fabG (KF947_20265), KF947_21125.
3. (3R)-3-Hydroxybutanoyl-[acyl-carrier protein] => But-2-enoyl-[acyl-carrier protein]. (3R)-3-Hydroxybutanoyl-[acyl-carrier protein] <=> But-2-enoyl-[acyl-carrier protein] + H2O (R04428, EC 4.2.1.59). Catalysed by 3-hydroxyacyl-[acyl-carrier protein] dehydratase / trans-2-decenoyl-[acyl-carrier protein] isomerase: fabA (KF947_12300); 3-hydroxyacyl-[acyl-carrier-protein] dehydratase: fabZ (KF947_14350).
4. But-2-enoyl-[acyl-carrier protein] => Butyryl-[acp]. Butyryl-[acp] + NAD+ <=> But-2-enoyl-[acyl-carrier protein] + NADH + H+ (R04429, EC 1.3.1.9). Catalysed by enoyl-[acyl-carrier protein] reductase / trans-2-enoyl-CoA reductase (NAD+): KF947_04745.
5. Butyryl-[acp] + Malonyl-[acyl-carrier protein] => 3-Oxohexanoyl-[acp]. Butyryl-[acp] + Malonyl-[acyl-carrier protein] <=> 3-Oxohexanoyl-[acp] + CO2 + Acyl-carrier protein (R04952, EC 2.3.1.179, 2.3.1.41). Catalysed by 3-oxoacyl-[acyl-carrier-protein] synthase I: fabB; 3-oxoacyl-[acyl-carrier-protein] synthase II: fabF.
6. 3-Oxohexanoyl-[acp] => (3R)-3-Hydroxyhexanoyl-[acyl-carrier protein]. (3R)-3-Hydroxyhexanoyl-[acyl-carrier protein] + NADP+ <=> 3-Oxohexanoyl-[acp] + NADPH + H+ (R04953, EC 1.1.1.100). Catalysed by 3-oxoacyl-[acyl-carrier protein] reductase: KF947_07545, KF947_09275, KF947_11260, fabG, KF947_21125.
7. (3R)-3-Hydroxyhexanoyl-[acyl-carrier protein] => trans-Hex-2-enoyl-[acp]. (3R)-3-Hydroxyhexanoyl-[acyl-carrier protein] <=> trans-Hex-2-enoyl-[acp] + H2O (R04954, EC 4.2.1.59). Catalysed by 3-hydroxyacyl-[acyl-carrier protein] dehydratase / trans-2-decenoyl-[acyl-carrier protein] isomerase: fabA; 3-hydroxyacyl-[acyl-carrier-protein] dehydratase: fabZ.
8. trans-Hex-2-enoyl-[acp] => Hexanoyl-[acp]. Hexanoyl-[acp] + NAD+ <=> trans-Hex-2-enoyl-[acp] + NADH + H+ (R04955, EC 1.3.1.9). Catalysed by enoyl-[acyl-carrier protein] reductase / trans-2-enoyl-CoA reductase (NAD+): KF947_04745.
9. Hexanoyl-[acp] + Malonyl-[acyl-carrier protein] => 3-Oxooctanoyl-[acp]. Hexanoyl-[acp] + Malonyl-[acyl-carrier protein] <=> 3-Oxooctanoyl-[acp] + CO2 + Acyl-carrier protein (R04957, EC 2.3.1.179, 2.3.1.41). Catalysed by 3-oxoacyl-[acyl-carrier-protein] synthase I: fabB; 3-oxoacyl-[acyl-carrier-protein] synthase II: fabF.
10. 3-Oxooctanoyl-[acp] => (3R)-3-Hydroxyoctanoyl-[acyl-carrier protein]. (3R)-3-Hydroxyoctanoyl-[acyl-carrier protein] + NADP+ <=> 3-Oxooctanoyl-[acp] + NADPH + H+ (R04536, EC 1.1.1.100). Catalysed by 3-oxoacyl-[acyl-carrier protein] reductase: KF947_07545, KF947_09275, KF947_11260, fabG, KF947_21125.
11. (3R)-3-Hydroxyoctanoyl-[acyl-carrier protein] => trans-Oct-2-enoyl-[acp]. (3R)-3-Hydroxyoctanoyl-[acyl-carrier protein] <=> trans-Oct-2-enoyl-[acp] + H2O (R04537, EC 4.2.1.59). Catalysed by 3-hydroxyacyl-[acyl-carrier protein] dehydratase / trans-2-decenoyl-[acyl-carrier protein] isomerase: fabA; 3-hydroxyacyl-[acyl-carrier-protein] dehydratase: fabZ.
12. trans-Oct-2-enoyl-[acp] => Octanoyl-[acp]. Octanoyl-[acp] + NAD+ <=> trans-Oct-2-enoyl-[acp] + NADH + H+ (R04958, EC 1.3.1.9). Catalysed by enoyl-[acyl-carrier protein] reductase / trans-2-enoyl-CoA reductase (NAD+): KF947_04745.
13. Octanoyl-[acp] + Malonyl-[acyl-carrier protein] => 3-Oxodecanoyl-[acp]. Octanoyl-[acp] + Malonyl-[acyl-carrier protein] <=> 3-Oxodecanoyl-[acp] + CO2 + Acyl-carrier protein (R04960, EC 2.3.1.179, 2.3.1.41). Catalysed by 3-oxoacyl-[acyl-carrier-protein] synthase I: fabB; 3-oxoacyl-[acyl-carrier-protein] synthase II: fabF.
14. 3-Oxodecanoyl-[acp] => (3R)-3-Hydroxydecanoyl-[acyl-carrier protein]. (3R)-3-Hydroxydecanoyl-[acyl-carrier protein] + NADP+ <=> 3-Oxodecanoyl-[acp] + NADPH (R04534, EC 1.1.1.100). Catalysed by 3-oxoacyl-[acyl-carrier protein] reductase: KF947_07545, KF947_09275, KF947_11260, fabG, KF947_21125.
15. (3R)-3-Hydroxydecanoyl-[acyl-carrier protein] => trans-Dec-2-enoyl-[acp]. (3R)-3-Hydroxydecanoyl-[acyl-carrier protein] <=> trans-Dec-2-enoyl-[acp] + H2O (R04535, EC 4.2.1.59). Catalysed by 3-hydroxyacyl-[acyl-carrier protein] dehydratase / trans-2-decenoyl-[acyl-carrier protein] isomerase: fabA; 3-hydroxyacyl-[acyl-carrier-protein] dehydratase: fabZ.
16. trans-Dec-2-enoyl-[acp] => Decanoyl-[acp]. Decanoyl-[acp] + NAD+ <=> trans-Dec-2-enoyl-[acp] + NADH + H+ (R04961, EC 1.3.1.9). Catalysed by enoyl-[acyl-carrier protein] reductase / trans-2-enoyl-CoA reductase (NAD+): KF947_04745.
17. Decanoyl-[acp] + Malonyl-[acyl-carrier protein] => 3-Oxododecanoyl-[acp]. Decanoyl-[acp] + Malonyl-[acyl-carrier protein] <=> 3-Oxododecanoyl-[acp] + CO2 + Acyl-carrier protein (R04963, EC 2.3.1.179, 2.3.1.41). Catalysed by 3-oxoacyl-[acyl-carrier-protein] synthase I: fabB; 3-oxoacyl-[acyl-carrier-protein] synthase II: fabF.
18. 3-Oxododecanoyl-[acp] => (3R)-3-Hydroxydodecanoyl-[acyl-carrier protein]. (3R)-3-Hydroxydodecanoyl-[acyl-carrier protein] + NADP+ <=> 3-Oxododecanoyl-[acp] + NADPH + H+ (R04964, EC 1.1.1.100). Catalysed by 3-oxoacyl-[acyl-carrier protein] reductase: KF947_07545, KF947_09275, KF947_11260, fabG, KF947_21125.
19. (3R)-3-Hydroxydodecanoyl-[acyl-carrier protein] => trans-Dodec-2-enoyl-[acp]. (3R)-3-Hydroxydodecanoyl-[acyl-carrier protein] <=> trans-Dodec-2-enoyl-[acp] + H2O (R04965, EC 4.2.1.59). Catalysed by 3-hydroxyacyl-[acyl-carrier protein] dehydratase / trans-2-decenoyl-[acyl-carrier protein] isomerase: fabA; 3-hydroxyacyl-[acyl-carrier-protein] dehydratase: fabZ.
20. trans-Dodec-2-enoyl-[acp] => Dodecanoyl-[acyl-carrier protein]. Dodecanoyl-[acyl-carrier protein] + NAD+ <=> trans-Dodec-2-enoyl-[acp] + NADH + H+ (R04724, EC 1.3.1.9). Catalysed by enoyl-[acyl-carrier protein] reductase / trans-2-enoyl-CoA reductase (NAD+): KF947_04745.
21. Dodecanoyl-[acyl-carrier protein] + Malonyl-[acyl-carrier protein] => 3-Oxotetradecanoyl-[acp]. Dodecanoyl-[acyl-carrier protein] + Malonyl-[acyl-carrier protein] <=> 3-Oxotetradecanoyl-[acp] + CO2 + Acyl-carrier protein (R04726, EC 2.3.1.179, 2.3.1.41). Catalysed by 3-oxoacyl-[acyl-carrier-protein] synthase I: fabB; 3-oxoacyl-[acyl-carrier-protein] synthase II: fabF.
22. 3-Oxotetradecanoyl-[acp] => (3R)-3-Hydroxytetradecanoyl-[acyl-carrier protein]. (3R)-3-Hydroxytetradecanoyl-[acyl-carrier protein] + NADP+ <=> 3-Oxotetradecanoyl-[acp] + NADPH + H+ (R04566, EC 1.1.1.100). Catalysed by 3-oxoacyl-[acyl-carrier protein] reductase: KF947_07545, KF947_09275, KF947_11260, fabG, KF947_21125.
23. (3R)-3-Hydroxytetradecanoyl-[acyl-carrier protein] => trans-Tetradec-2-enoyl-[acp]. (3R)-3-Hydroxytetradecanoyl-[acyl-carrier protein] <=> trans-Tetradec-2-enoyl-[acp] + H2O (R04568, EC 4.2.1.59). Catalysed by 3-hydroxyacyl-[acyl-carrier protein] dehydratase / trans-2-decenoyl-[acyl-carrier protein] isomerase: fabA; 3-hydroxyacyl-[acyl-carrier-protein] dehydratase: fabZ.
24. trans-Tetradec-2-enoyl-[acp] => Tetradecanoyl-[acp]. Tetradecanoyl-[acp] + NAD+ <=> trans-Tetradec-2-enoyl-[acp] + NADH + H+ (R04966, EC 1.3.1.9). Catalysed by enoyl-[acyl-carrier protein] reductase / trans-2-enoyl-CoA reductase (NAD+): KF947_04745.
25. Tetradecanoyl-[acp] + Malonyl-[acyl-carrier protein] => 3-Oxohexadecanoyl-[acp]. Tetradecanoyl-[acp] + Malonyl-[acyl-carrier protein] <=> 3-Oxohexadecanoyl-[acp] + CO2 + Acyl-carrier protein (R04968, EC 2.3.1.179, 2.3.1.41). Catalysed by 3-oxoacyl-[acyl-carrier-protein] synthase I: fabB; 3-oxoacyl-[acyl-carrier-protein] synthase II: fabF.
26. 3-Oxohexadecanoyl-[acp] => (3R)-3-Hydroxypalmitoyl-[acyl-carrier protein]. (3R)-3-Hydroxypalmitoyl-[acyl-carrier protein] + NADP+ <=> 3-Oxohexadecanoyl-[acp] + NADPH + H+ (R04543, EC 1.1.1.100). Catalysed by 3-oxoacyl-[acyl-carrier protein] reductase: KF947_07545, KF947_09275, KF947_11260, fabG, KF947_21125.
27. (3R)-3-Hydroxypalmitoyl-[acyl-carrier protein] => trans-Hexadec-2-enoyl-[acp]. (3R)-3-Hydroxypalmitoyl-[acyl-carrier protein] <=> trans-Hexadec-2-enoyl-[acp] + H2O (R04544, EC 4.2.1.59). Catalysed by 3-hydroxyacyl-[acyl-carrier protein] dehydratase / trans-2-decenoyl-[acyl-carrier protein] isomerase: fabA; 3-hydroxyacyl-[acyl-carrier-protein] dehydratase: fabZ.
28. trans-Hexadec-2-enoyl-[acp] => Hexadecanoyl-[acp]. Hexadecanoyl-[acp] + NAD+ <=> trans-Hexadec-2-enoyl-[acp] + NADH + H+ (R04969, EC 1.3.1.9). Catalysed by enoyl-[acyl-carrier protein] reductase / trans-2-enoyl-CoA reductase (NAD+): KF947_04745.

## beta-Oxidation (module M00087, complete in this genome)
1. Palmitoyl-CoA => trans-Hexadec-2-enoyl-CoA. Palmitoyl-CoA + FAD <=> trans-Hexadec-2-enoyl-CoA + FADH2 (R01279, EC 1.3.8.7, 1.3.8.8). Catalysed by acyl-CoA dehydrogenase: KF947_19015; long-chain-acyl-CoA dehydrogenase: KF947_02895.
2. trans-Hexadec-2-enoyl-CoA <=> (S)-3-Hydroxyhexadecanoyl-CoA. (S)-3-Hydroxyhexadecanoyl-CoA <=> trans-Hexadec-2-enoyl-CoA + H2O (R04738, EC 4.2.1.17). Catalysed by 3-hydroxyacyl-CoA dehydrogenase / enoyl-CoA hydratase / 3-hydroxybutyryl-CoA epimerase / enoyl-CoA isomerase: fadB (KF947_02850).
3. (S)-3-Hydroxyhexadecanoyl-CoA <=> 3-Oxopalmitoyl-CoA. (S)-3-Hydroxyhexadecanoyl-CoA + NAD+ <=> 3-Oxopalmitoyl-CoA + NADH + H+ (R04737, EC 1.1.1.35). Catalysed by 3-hydroxyacyl-CoA dehydrogenase / enoyl-CoA hydratase / 3-hydroxybutyryl-CoA epimerase / enoyl-CoA isomerase: fadB; 3-hydroxyacyl-CoA dehydrogenase: KF947_00350.
4. 3-Oxopalmitoyl-CoA <=> Tetradecanoyl-CoA + Acetyl-CoA. Tetradecanoyl-CoA + Acetyl-CoA <=> CoA + 3-Oxopalmitoyl-CoA (R03991, EC 2.3.1.16). Catalysed by acetyl-CoA acyltransferase: fadA (KF947_02845).
5. Tetradecanoyl-CoA => trans-Tetradec-2-enoyl-CoA. Tetradecanoyl-CoA + FAD <=> trans-Tetradec-2-enoyl-CoA + FADH2 (R03990, EC 1.3.8.7, 1.3.8.8). Catalysed by acyl-CoA dehydrogenase: KF947_19015; long-chain-acyl-CoA dehydrogenase: KF947_02895.
6. trans-Tetradec-2-enoyl-CoA <=> (S)-3-Hydroxytetradecanoyl-CoA. (S)-3-Hydroxytetradecanoyl-CoA <=> trans-Tetradec-2-enoyl-CoA + H2O (R04740, EC 4.2.1.17). Catalysed by 3-hydroxyacyl-CoA dehydrogenase / enoyl-CoA hydratase / 3-hydroxybutyryl-CoA epimerase / enoyl-CoA isomerase: fadB.
7. (S)-3-Hydroxytetradecanoyl-CoA <=> 3-Oxotetradecanoyl-CoA. (S)-3-Hydroxytetradecanoyl-CoA + NAD+ <=> 3-Oxotetradecanoyl-CoA + NADH (R04739, EC 1.1.1.35). Catalysed by 3-hydroxyacyl-CoA dehydrogenase / enoyl-CoA hydratase / 3-hydroxybutyryl-CoA epimerase / enoyl-CoA isomerase: fadB; 3-hydroxyacyl-CoA dehydrogenase: KF947_00350.
8. 3-Oxotetradecanoyl-CoA <=> Lauroyl-CoA + Acetyl-CoA. Lauroyl-CoA + Acetyl-CoA <=> CoA + 3-Oxotetradecanoyl-CoA (R03858, EC 2.3.1.16). Catalysed by acetyl-CoA acyltransferase: fadA.
9. Lauroyl-CoA => 2-trans-Dodecenoyl-CoA. Lauroyl-CoA + FAD <=> 2-trans-Dodecenoyl-CoA + FADH2 (R03857, EC 1.3.8.7, 1.3.8.8). Catalysed by acyl-CoA dehydrogenase: KF947_19015; long-chain-acyl-CoA dehydrogenase: KF947_02895.
10. 2-trans-Dodecenoyl-CoA <=> (S)-3-Hydroxydodecanoyl-CoA. (S)-3-Hydroxydodecanoyl-CoA <=> 2-trans-Dodecenoyl-CoA + H2O (R04170, EC 4.2.1.17). Catalysed by 3-hydroxyacyl-CoA dehydrogenase / enoyl-CoA hydratase / 3-hydroxybutyryl-CoA epimerase / enoyl-CoA isomerase: fadB.
11. (S)-3-Hydroxydodecanoyl-CoA <=> 3-Oxododecanoyl-CoA. (S)-3-Hydroxydodecanoyl-CoA + NAD+ <=> 3-Oxododecanoyl-CoA + NADH + H+ (R04741, EC 1.1.1.35). Catalysed by 3-hydroxyacyl-CoA dehydrogenase / enoyl-CoA hydratase / 3-hydroxybutyryl-CoA epimerase / enoyl-CoA isomerase: fadB; 3-hydroxyacyl-CoA dehydrogenase: KF947_00350.
12. 3-Oxododecanoyl-CoA <=> Decanoyl-CoA + Acetyl-CoA. Decanoyl-CoA + Acetyl-CoA <=> CoA + 3-Oxododecanoyl-CoA (R04742, EC 2.3.1.16). Catalysed by acetyl-CoA acyltransferase: fadA.
13. Decanoyl-CoA => trans-Dec-2-enoyl-CoA. Decanoyl-CoA + FAD <=> trans-Dec-2-enoyl-CoA + FADH2 (R04754, EC 1.3.8.7, 1.3.8.8). Catalysed by acyl-CoA dehydrogenase: KF947_19015; long-chain-acyl-CoA dehydrogenase: KF947_02895.
14. trans-Dec-2-enoyl-CoA <=> (S)-Hydroxydecanoyl-CoA. (S)-Hydroxydecanoyl-CoA <=> trans-Dec-2-enoyl-CoA + H2O (R04744, EC 4.2.1.17). Catalysed by 3-hydroxyacyl-CoA dehydrogenase / enoyl-CoA hydratase / 3-hydroxybutyryl-CoA epimerase / enoyl-CoA isomerase: fadB.
15. (S)-Hydroxydecanoyl-CoA <=> 3-Oxodecanoyl-CoA. (S)-Hydroxydecanoyl-CoA + NAD+ <=> 3-Oxodecanoyl-CoA + NADH + H+ (R04743, EC 1.1.1.35). Catalysed by 3-hydroxyacyl-CoA dehydrogenase: KF947_00350.
16. 3-Oxodecanoyl-CoA <=> Octanoyl-CoA + Acetyl-CoA. Octanoyl-CoA + Acetyl-CoA <=> CoA + 3-Oxodecanoyl-CoA (R03778, EC 2.3.1.16). Catalysed by acetyl-CoA acyltransferase: fadA.
17. Octanoyl-CoA => trans-Oct-2-enoyl-CoA. Octanoyl-CoA + FAD <=> trans-Oct-2-enoyl-CoA + FADH2 (R03777, EC 1.3.8.7, 1.3.8.8). Catalysed by acyl-CoA dehydrogenase: KF947_19015; long-chain-acyl-CoA dehydrogenase: KF947_02895.
18. trans-Oct-2-enoyl-CoA <=> (S)-3-Hydroxyoctanoyl-CoA. (S)-3-Hydroxyoctanoyl-CoA <=> trans-Oct-2-enoyl-CoA + H2O (R04746, EC 4.2.1.17). Catalysed by 3-hydroxyacyl-CoA dehydrogenase / enoyl-CoA hydratase / 3-hydroxybutyryl-CoA epimerase / enoyl-CoA isomerase: fadB.
19. (S)-3-Hydroxyoctanoyl-CoA <=> 3-Oxooctanoyl-CoA. (S)-3-Hydroxyoctanoyl-CoA + NAD+ <=> 3-Oxooctanoyl-CoA + NADH + H+ (R04745, EC 1.1.1.35). Catalysed by 3-hydroxyacyl-CoA dehydrogenase / enoyl-CoA hydratase / 3-hydroxybutyryl-CoA epimerase / enoyl-CoA isomerase: fadB; 3-hydroxyacyl-CoA dehydrogenase: KF947_00350.
20. 3-Oxooctanoyl-CoA <=> Hexanoyl-CoA + Acetyl-CoA. Hexanoyl-CoA + Acetyl-CoA <=> CoA + 3-Oxooctanoyl-CoA (R04747, EC 2.3.1.16). Catalysed by acetyl-CoA acyltransferase: fadA.
21. Hexanoyl-CoA => trans-Hex-2-enoyl-CoA. Hexanoyl-CoA + FAD <=> trans-Hex-2-enoyl-CoA + FADH2 (R04751, EC 1.3.8.7, 1.3.8.8). Catalysed by acyl-CoA dehydrogenase: KF947_19015; long-chain-acyl-CoA dehydrogenase: KF947_02895.
22. trans-Hex-2-enoyl-CoA <=> (S)-Hydroxyhexanoyl-CoA. (S)-Hydroxyhexanoyl-CoA <=> trans-Hex-2-enoyl-CoA + H2O (R04749, EC 4.2.1.17). Catalysed by 3-hydroxyacyl-CoA dehydrogenase / enoyl-CoA hydratase / 3-hydroxybutyryl-CoA epimerase / enoyl-CoA isomerase: fadB.
23. (S)-Hydroxyhexanoyl-CoA <=> 3-Oxohexanoyl-CoA. (S)-Hydroxyhexanoyl-CoA + NAD+ <=> 3-Oxohexanoyl-CoA + NADH + H+ (R04748, EC 1.1.1.35). Catalysed by 3-hydroxyacyl-CoA dehydrogenase / enoyl-CoA hydratase / 3-hydroxybutyryl-CoA epimerase / enoyl-CoA isomerase: fadB; 3-hydroxyacyl-CoA dehydrogenase: KF947_00350.
24. 3-Oxohexanoyl-CoA <=> Butanoyl-CoA + Acetyl-CoA. Acetyl-CoA + Butanoyl-CoA <=> CoA + 3-Oxohexanoyl-CoA (R01177, EC 2.3.1.16, 2.3.1.9). Catalysed by acetyl-CoA C-acetyltransferase: bktB (KF947_02890), KF947_02995, KF947_10730, KF947_13355; acetyl-CoA acyltransferase: fadA.
25. Butanoyl-CoA <=> Crotonoyl-CoA. Butanoyl-CoA + FAD <=> FADH2 + Crotonoyl-CoA (R01175, EC 1.3.8.7). Catalysed by acyl-CoA dehydrogenase: KF947_19015.
26. Crotonoyl-CoA <=> (S)-3-Hydroxybutanoyl-CoA. (S)-3-Hydroxybutanoyl-CoA <=> Crotonoyl-CoA + H2O (R03026, EC 4.2.1.17). Catalysed by 3-hydroxyacyl-CoA dehydrogenase / enoyl-CoA hydratase / 3-hydroxybutyryl-CoA epimerase / enoyl-CoA isomerase: fadB.
27. (S)-3-Hydroxybutanoyl-CoA <=> Acetoacetyl-CoA. (S)-3-Hydroxybutanoyl-CoA + NAD+ <=> Acetoacetyl-CoA + NADH + H+ (R01975, EC 1.1.1.35). Catalysed by 3-hydroxyacyl-CoA dehydrogenase / enoyl-CoA hydratase / 3-hydroxybutyryl-CoA epimerase / enoyl-CoA isomerase: fadB; 3-hydroxyacyl-CoA dehydrogenase: KF947_00350.
28. Acetoacetyl-CoA <=> Acetyl-CoA. 2 Acetyl-CoA <=> CoA + Acetoacetyl-CoA (R00238, EC 2.3.1.16, 2.3.1.9). Catalysed by acetyl-CoA C-acetyltransferase: bktB, KF947_02995, KF947_10730, KF947_13355; acetyl-CoA acyltransferase: fadA.

## Fatty acid biosynthesis, initiation (module M00082, partly present)
1. Acetyl-CoA => Malonyl-CoA. ATP + Acetyl-CoA + HCO3- <=> ADP + Orthophosphate + Malonyl-CoA (R00742, EC 6.4.1.2). Catalysed by acetyl-CoA carboxylase, biotin carboxylase subunit: accC (KF947_21450); acetyl-CoA carboxylase carboxyl transferase subunit alpha: accA (KF947_14375); acetyl-CoA carboxylase carboxyl transferase subunit beta: KF947_21625.
2. Malonyl-CoA => Malonyl-[acyl-carrier protein]. Malonyl-CoA + Acyl-carrier protein <=> CoA + Malonyl-[acyl-carrier protein] (R01626, EC 2.3.1.39). Catalysed by [acyl-carrier-protein] S-malonyltransferase: fabD (KF947_20260).
3. From the substrate of step 1: Acetyl-CoA => Acetyl-[acyl-carrier protein]. Reaction R01624.
4. Acetyl-[acyl-carrier protein] + Malonyl-[acyl-carrier protein] => Acetoacetyl-[acp]. Reaction R04355 (fabB, fabF), as in step 1 of module M00083.
* Alternative to steps 3-4: Acetyl-CoA + Malonyl-[acyl-carrier protein] => Acetoacetyl-[acp]. Acetyl-CoA + Malonyl-[acyl-carrier protein] <=> Acetoacetyl-[acp] + CoA + CO2 (R10707, EC 2.3.1.180). Catalysed by 3-oxoacyl-[acyl-carrier-protein] synthase III: KF947_17205; acetoacetyl-[acyl-carrier protein] synthase: KF947_06685.

## Further reactions
* Hexadecanoic acid => Palmitoyl-CoA. ATP + Hexadecanoic acid + CoA <=> AMP + Palmitoyl-CoA + Diphosphate (R01280, EC 6.2.1.3). Catalysed by long-chain-fatty-acid---CoA ligase: KF947_00305, KF947_03095.
* Hexadecanoyl-[acp] => 3-Oxostearoyl-[acp]. Hexadecanoyl-[acp] + Malonyl-[acyl-carrier protein] <=> 3-Oxostearoyl-[acp] + Acyl-carrier protein + CO2 (R07762, EC 2.3.1.179, 2.3.1.41). Catalysed by 3-oxoacyl-[acyl-carrier-protein] synthase I: fabB; 3-oxoacyl-[acyl-carrier-protein] synthase II: fabF.
* 3-Oxostearoyl-[acp] => (3R)-3-Hydroxyoctadecanoyl-[acyl-carrier protein]. 3-Oxostearoyl-[acp] + NADPH + H+ <=> (3R)-3-Hydroxyoctadecanoyl-[acyl-carrier protein] + NADP+ (R07763, EC 1.1.1.100). Catalysed by 3-oxoacyl-[acyl-carrier protein] reductase: KF947_07545, KF947_09275, KF947_11260, fabG, KF947_21125.
* (3R)-3-Hydroxyoctadecanoyl-[acyl-carrier protein] => (2E)-Octadecenoyl-[acp]. (3R)-3-Hydroxyoctadecanoyl-[acyl-carrier protein] <=> (2E)-Octadecenoyl-[acp] + H2O (R07764, EC 2.3.1.-, 4.2.1.-). Catalysed by 3-hydroxyacyl-[acyl-carrier-protein] dehydratase: fabZ.

## Modules complete in this genome
* beta-Oxidation, acyl-CoA synthesis (M00086)
* Fatty acid biosynthesis, elongation (M00083)
* beta-Oxidation (M00087)
